A KEGG organism pathway
Organism: Corynebacterium canis (Prokaryotes > Bacteria > Actinomycetota > Corynebacterium) (part 2 of 2)
Derived from the reference map by orthology, which does not show that the pathway is active here.

[Further reactions]
Ascorbate <=> L-Ascorbate 6-phosphate. Protein N(pi)-phospho-L-histidine + Ascorbate <=> Protein histidine + L-Ascorbate 6-phosphate (R07671, EC 2.7.1.194). Catalysed by ascorbate PTS system EIIA or EIIAB component: ulaC (CCANI_01920); ascorbate PTS system EIIC component: ulaA (CCANI_01925).
3-Oxopropanoate <=> Acetyl-CoA. 3-Oxopropanoate + CoA + NAD+ <=> Acetyl-CoA + CO2 + NADH + H+ (R00705, EC 1.2.1.18, 1.2.1.27). Catalysed by malonate-semialdehyde dehydrogenase (acetylating) / methylmalonate-semialdehyde dehydrogenase: mmsA (CCANI_05375).
3-Oxopropanoate <=> Acetyl-CoA. 3-Oxopropanoate + CoA + NADP+ <=> Acetyl-CoA + CO2 + NADPH + H+ (R00706, EC 1.2.1.18). Catalysed by malonate-semialdehyde dehydrogenase (acetylating) / methylmalonate-semialdehyde dehydrogenase: mmsA.
D-Fructose 6-phosphate <=> D-Fructose 1,6-bisphosphate. ATP + D-Fructose 6-phosphate <=> ADP + D-Fructose 1,6-bisphosphate (R00756, EC 2.7.1.11). Catalysed by ATP-dependent phosphofructokinase / diphosphate-dependent phosphofructokinase: pfkA (CCANI_05960).
Nitrate <=> Nitrite. Nitrate + Hydroquinone <=> Nitrite + Quinone + H2O (R09497, EC 1.7.5.1). Catalysed by nitrate reductase / nitrite oxidoreductase, alpha subunit: narG; nitrate reductase / nitrite oxidoreductase, beta subunit: narH; nitrate reductase gamma subunit: narX2.
Acetaldehyde <=> Acetate. Acetaldehyde + NADP+ + H2O <=> Acetate + NADPH + H+ (R00711, EC 1.2.1.-). Catalysed by aldehyde dehydrogenase: aldB (CCANI_12720).
Glycolaldehyde <=> Glycolate. Glycolaldehyde + NAD+ + H2O <=> Glycolate + NADH + H+ (R01333, EC 1.2.1.21). Catalysed by lactaldehyde dehydrogenase / glycolaldehyde dehydrogenase: aldA (CCANI_03970).
Succinate + 2-Hydroxy-2,4-pentadienoate <=> 2-Hydroxy-6-oxonona-2,4-diene-1,9-dioate. 2-Hydroxy-2,4-pentadienoate + Succinate <=> 2-Hydroxy-6-oxonona-2,4-diene-1,9-dioate + H2O (R02603, EC 3.7.1.14). Catalysed by 2-hydroxy-6-oxonona-2,4-dienedioate hydrolase: hsaD.
Succinate <=> Succinyl-CoA. Succinyl-CoA + Acetate <=> Acetyl-CoA + Succinate (R10343, EC 2.8.3.18). Catalysed by succinyl-CoA:acetate CoA-transferase: cat1 (CCANI_11690).
Pyruvate <=> Phosphoenolpyruvate. ATP + Pyruvate <=> ADP + Phosphoenolpyruvate (R00200, EC 2.7.1.40). Catalysed by pyruvate kinase: pyk1 (CCANI_09290), pyk2 (CCANI_13230).
Pyruvate <=> Acetyl-CoA. Pyruvate + CoA + NAD+ <=> Acetyl-CoA + CO2 + NADH + H+ (R00209, EC 1.2.1.104). Catalysed by pyruvate dehydrogenase E1 component: aceE (CCANI_10115); dihydrolipoyl dehydrogenase: lpd (CCANI_00980); pyruvate dehydrogenase E2 component (dihydrolipoyllysine-residue acetyltransferase): aceF (CCANI_09895).
Pyruvate <=> Acetyl-CoA. Acetyl-CoA + Formate <=> CoA + Pyruvate (R00212, EC 2.3.1.54). Catalysed by formate C-acetyltransferase: pflB2 (CCANI_06935).
Succinate semialdehyde <=> Succinate. Succinate semialdehyde + NAD+ + H2O <=> Succinate + NADH + H+ (R00713, EC 1.2.1.16). Catalysed by succinate-semialdehyde dehydrogenase / glutarate-semialdehyde dehydrogenase: gabD1, davD1, gabD2.
Succinate semialdehyde <=> Succinate. Succinate semialdehyde + NADP+ + H2O <=> Succinate + NADPH + H+ (R00714, EC 1.2.1.16, 1.2.1.79). Catalysed by succinate-semialdehyde dehydrogenase / glutarate-semialdehyde dehydrogenase: gabD1, davD1, gabD2.
Oxaloacetate <=> Phosphoenolpyruvate. GTP + Oxaloacetate <=> GDP + Phosphoenolpyruvate + CO2 (R00431, EC 4.1.1.32). Catalysed by phosphoenolpyruvate carboxykinase (GTP): pckG (CCANI_13040).
Oxaloacetate <=> Phosphoenolpyruvate. ITP + Oxaloacetate <=> IDP + Phosphoenolpyruvate + CO2 (R00726, EC 4.1.1.32). Catalysed by phosphoenolpyruvate carboxykinase (GTP): pckG.
2-Oxoglutarate <=> Succinyl-CoA. 2-Oxoglutarate + CoA + NAD+ <=> Succinyl-CoA + CO2 + NADH + H+ (R08549, EC 1.2.1.105). Catalysed by dihydrolipoyl dehydrogenase: lpd; multifunctional 2-oxoglutarate metabolism enzyme: odhA (CCANI_05325).
4-Aminobutanoate <=> Succinate semialdehyde. 4-Aminobutanoate + 2-Oxoglutarate <=> Succinate semialdehyde + L-Glutamate (R01648, EC 2.6.1.19). Catalysed by 4-aminobutyrate aminotransferase / (S)-3-amino-2-methylpropionate transaminase / 5-aminovalerate transaminase: gabT.
L-Glutamate <=> L-Glutamyl-tRNA(Glu). tRNA(Glu) + L-Glutamate + ATP <=> L-Glutamyl-tRNA(Glu) + Diphosphate + AMP (R05578, EC 6.1.1.17). Catalysed by glutamyl-tRNA synthetase: gltX (CCANI_06170), gluQ (CCANI_07060).
L-Glutamyl-tRNA(Glu) <=> (S)-4-Amino-5-oxopentanoate. L-Glutamyl-tRNA(Glu) + NADPH + H+ <=> (S)-4-Amino-5-oxopentanoate + tRNA(Glu) + NADP+ (R04109, EC 1.2.1.70). Catalysed by glutamyl-tRNA reductase: hemA (CCANI_01305).
(S)-4-Amino-5-oxopentanoate <=> 5-Aminolevulinate. 5-Aminolevulinate <=> (S)-4-Amino-5-oxopentanoate (R02272, EC 5.4.3.8). Catalysed by glutamate-1-semialdehyde 2,1-aminomutase: hemL2 (CCANI_01345).
5-Aminolevulinate <=> Porphobilinogen. 2 5-Aminolevulinate <=> Porphobilinogen + 2 H2O (R00036, EC 4.2.1.24). Catalysed by porphobilinogen synthase: hemB (CCANI_01320).
Porphobilinogen <=> Hydroxymethylbilane. 4 Porphobilinogen + H2O <=> Hydroxymethylbilane + 4 Ammonia (R00084, EC 2.5.1.61). Catalysed by hydroxymethylbilane synthase: hemC (CCANI_01310).
Hydroxymethylbilane <=> Uroporphyrinogen III. Hydroxymethylbilane <=> Uroporphyrinogen III + H2O (R03165, EC 4.2.1.75). Catalysed by uroporphyrinogen III methyltransferase / synthase: nasF (CCANI_01315).
Uroporphyrinogen III <=> Precorrin 2. 2 S-Adenosyl-L-methionine + Uroporphyrinogen III <=> 2 S-Adenosyl-L-homocysteine + Precorrin 2 (R03194, EC 2.1.1.107). Catalysed by uroporphyrin-III C-methyltransferase: sumT (CCANI_08815); uroporphyrinogen III methyltransferase / synthase: nasF.
3-Phospho-D-glycerate <=> 3-Phosphonooxypyruvate. 3-Phospho-D-glycerate + NAD+ <=> 3-Phosphonooxypyruvate + NADH + H+ (R01513, EC 1.1.1.95). Catalysed by D-3-phosphoglycerate dehydrogenase / 2-oxoglutarate reductase: serA (CCANI_06085).
D-Fructose 6-phosphate <=> D-Fructose 1,6-bisphosphate. Diphosphate + D-Fructose 6-phosphate <=> Orthophosphate + D-Fructose 1,6-bisphosphate (R00764, EC 2.7.1.90). Catalysed by ATP-dependent phosphofructokinase / diphosphate-dependent phosphofructokinase: pfkA.
D-Ribose 5-phosphate <=> 5-Phospho-alpha-D-ribose 1-diphosphate. ATP + D-Ribose 5-phosphate <=> AMP + 5-Phospho-alpha-D-ribose 1-diphosphate (R01049, EC 2.7.6.1). Catalysed by ribose-phosphate pyrophosphokinase: prs (CCANI_04515).
L-Serine <=> O-Acetyl-L-serine. L-Serine + Acetyl-CoA <=> O-Acetyl-L-serine + CoA (R00586, EC 2.3.1.30). Catalysed by serine O-acetyltransferase: cysE (CCANI_11595).
Hydrogen sulfide + O-Acetyl-L-serine <=> Acetate + L-Cysteine. O-Acetyl-L-serine + Hydrogen sulfide <=> L-Cysteine + Acetate (R00897, EC 2.5.1.47). Catalysed by cysteine synthase: cysK1 (CCANI_11590).
L-Serine <=> 5,10-Methylenetetrahydromethanopterin. L-Serine + 5,6,7,8-Tetrahydromethanopterin <=> 5,10-Methylenetetrahydromethanopterin + Glycine + H2O (R09099, EC 2.1.2.1). Catalysed by glycine hydroxymethyltransferase: glyA1.
2-Phospho-D-glycerate <=> 3-Phospho-D-glycerate (R01518, EC 5.4.2.11). Catalysed by 2,3-bisphosphoglycerate-dependent phosphoglycerate mutase: gpmA (CCANI_01255).
alpha-D-Glucose 6-phosphate <=> beta-D-Fructose 6-phosphate (R02740, EC 5.3.1.9). Catalysed by glucose-6-phosphate isomerase: pgi.
D-Gluconic acid <=> 6-Phospho-D-gluconate. ATP + D-Gluconic acid <=> ADP + 6-Phospho-D-gluconate (R01737, EC 2.7.1.12). Catalysed by gluconokinase: gntK (CCANI_01725).
L-Aspartate 4-semialdehyde <=> (2S,4S)-4-Hydroxy-2,3,4,5-tetrahydrodipicolinate. L-Aspartate 4-semialdehyde + Pyruvate <=> (2S,4S)-4-Hydroxy-2,3,4,5-tetrahydrodipicolinate + H2O (R10147, EC 4.3.3.7). Catalysed by 4-hydroxy-tetrahydrodipicolinate synthase: dapA1 (CCANI_08605), dapA2 (CCANI_08745).
Ammonia <=> L-Glutamine. ATP + L-Glutamate + Ammonia <=> ADP + Orthophosphate + L-Glutamine (R00253, EC 6.3.1.2). Catalysed by glutamine synthetase: glnA1 (CCANI_09965), glnA2 (CCANI_10005).
Acrylic acid <=> Acrylamide. Acrylic acid + Ammonia <=> Acrylamide + H2O (R05551, EC 3.5.1.4). Catalysed by amidase: aam (CCANI_06915).
3'-Phosphoadenylyl sulfate <=> Adenylyl sulfate. 3'-Phosphoadenylyl sulfate + H2O <=> Adenylyl sulfate + Orthophosphate (R00508, EC 3.1.3.7). Catalysed by 3'(2'), 5'-bisphosphate nucleotidase: cysQ (CCANI_03880); bifunctional oligoribonuclease and PAP phosphatase NrnA: nrnA (CCANI_08690).
O-Succinyl-L-homoserine + Hydrogen sulfide <=> L-Homocysteine + Succinate (R01288, EC 2.5.1.48). Catalysed by cystathionine gamma-synthase: metB (CCANI_11015).
Thiosulfate <=> Sulfite. Thiosulfate + Cyanide ion <=> Sulfite + Thiocyanate (R01931, EC 2.8.1.1). Catalysed by thiosulfate/3-mercaptopyruvate sulfurtransferase: sseA1 (CCANI_02750), sseA2 (CCANI_06705).
D-Glucose 1-phosphate <=> UDP-glucose. UTP + D-Glucose 1-phosphate <=> Diphosphate + UDP-glucose (R00289, EC 2.7.7.9). Catalysed by UTP--glucose-1-phosphate uridylyltransferase: gtaB (CCANI_04060).
UDP-glucose <=> UDP-glucuronate. UDP-glucose + H2O + 2 NAD+ <=> UDP-glucuronate + 2 NADH + 2 H+ (R00286, EC 1.1.1.22). Catalysed by UDPglucose 6-dehydrogenase: tuaD (CCANI_09180).
O-Phospho-L-serine <=> L-Serine. O-Phospho-L-serine + H2O <=> L-Serine + Orthophosphate (R00582, EC 3.1.3.3). Catalysed by phosphoserine phosphatase: serB3 (CCANI_11425).
Ethanol <=> Acetaldehyde. Ethanol + NAD+ <=> Acetaldehyde + NADH + H+ (R00754, EC 1.1.1.1). Catalysed by alcohol dehydrogenase: adh1 (CCANI_00700); alcohol dehydrogenase, propanol-preferring: adh2 (CCANI_12715).
D-Fructose 1-phosphate <=> Glycerone phosphate. D-Fructose 1-phosphate <=> Glycerone phosphate + D-Glyceraldehyde (R02568, EC 4.1.2.13). Catalysed by fructose-bisphosphate aldolase, class II: fba.
alpha-D-Glucose <=> beta-D-Glucose (R01602, EC 5.1.3.3). Catalysed by aldose 1-epimerase: galM (CCANI_03760).
beta-D-Glucose <=> beta-D-Glucose 6-phosphate. ATP + beta-D-Glucose <=> ADP + beta-D-Glucose 6-phosphate (R01600, EC 2.7.1.2). Catalysed by glucokinase: bglK (CCANI_08740), glkA (CCANI_09785).
beta-D-Glucose <=> beta-D-Glucose 6-phosphate. Polyphosphate + beta-D-Glucose <=> Polyphosphate + beta-D-Glucose 6-phosphate (R02187, EC 2.7.1.63). Catalysed by polyphosphate glucokinase: ppgK (CCANI_08235).
alpha-D-Glucose <=> alpha-D-Glucose 6-phosphate. ATP + alpha-D-Glucose <=> ADP + alpha-D-Glucose 6-phosphate (R01786, EC 2.7.1.2). Catalysed by glucokinase: bglK, glkA.
alpha-D-Glucose <=> alpha-D-Glucose 6-phosphate. Polyphosphate + alpha-D-Glucose <=> Polyphosphate + alpha-D-Glucose 6-phosphate (R02189, EC 2.7.1.63). Catalysed by polyphosphate glucokinase: ppgK.
D-Glucose 1-phosphate <=> alpha-D-Glucose 6-phosphate (R00959, EC 5.4.2.2). Catalysed by phosphoglucomutase: pgm (CCANI_11520).
Butanal <=> Butanoyl-CoA. Butanal + CoA + NAD+ <=> Butanoyl-CoA + NADH + H+ (R01172, EC 1.2.1.10). Catalysed by acetaldehyde dehydrogenase: mhpF.
Benzoyl phosphate <=> Benzoate. Benzoyl phosphate + H2O <=> Benzoate + Orthophosphate (R01421, EC 3.6.1.7). Catalysed by acylphosphatase: acyP (CCANI_09215).
L-Homoserine <=> O-Phospho-L-homoserine. ATP + L-Homoserine <=> ADP + O-Phospho-L-homoserine (R01771, EC 2.7.1.39). Catalysed by homoserine kinase: thrB (CCANI_05570).
O-Phospho-L-homoserine <=> L-Threonine. O-Phospho-L-homoserine + H2O <=> L-Threonine + Orthophosphate (R01466, EC 4.2.3.1). Catalysed by threonine synthase: thrC (CCANI_00135).
L-Homoserine <=> L-Aspartate 4-semialdehyde. L-Homoserine + NAD+ <=> L-Aspartate 4-semialdehyde + NADH + H+ (R01773, EC 1.1.1.3). Catalysed by homoserine dehydrogenase: hom (CCANI_05565).
L-Homoserine <=> L-Aspartate 4-semialdehyde. L-Homoserine + NADP+ <=> L-Aspartate 4-semialdehyde + NADPH + H+ (R01775, EC 1.1.1.3). Catalysed by homoserine dehydrogenase: hom.
L-Homoserine <=> O-Succinyl-L-homoserine. Succinyl-CoA + L-Homoserine <=> CoA + O-Succinyl-L-homoserine (R01777, EC 2.3.1.46). Catalysed by homoserine O-acetyltransferase/O-succinyltransferase: metX (CCANI_02520).
(S)-Lactaldehyde <=> (S)-Lactate. (S)-Lactaldehyde + NAD+ + H2O <=> (S)-Lactate + NADH + H+ (R01446, EC 1.2.1.22). Catalysed by lactaldehyde dehydrogenase / glycolaldehyde dehydrogenase: aldA.
(S)-Lactate <=> Pyruvate. (S)-Lactate + NAD+ <=> Pyruvate + NADH + H+ (R00703, EC 1.1.1.27). Catalysed by L-lactate dehydrogenase: ldhA (CCANI_13235).
N-Succinyl-LL-2,6-diaminoheptanedioate <=> LL-2,6-Diaminoheptanedioate. N-Succinyl-LL-2,6-diaminoheptanedioate + H2O <=> Succinate + LL-2,6-Diaminoheptanedioate (R02734, EC 3.5.1.18). Catalysed by succinyl-diaminopimelate desuccinylase: dapE1 (CCANI_05150).
LL-2,6-Diaminoheptanedioate <=> meso-2,6-Diaminoheptanedioate (R02735, EC 5.1.1.7). Catalysed by diaminopimelate epimerase: dapF (CCANI_08480).
meso-2,6-Diaminoheptanedioate <=> L-Lysine. meso-2,6-Diaminoheptanedioate <=> L-Lysine + CO2 (R00451, EC 4.1.1.20). Catalysed by diaminopimelate decarboxylase: lysA (CCANI_05550).
D-Fructose <=> D-Fructose 1-phosphate. Protein N(pi)-phospho-L-histidine + D-Fructose <=> Protein histidine + D-Fructose 1-phosphate (R03232, EC 2.7.1.202). Catalysed by fructose PTS system EIIBC or EIIC component: fruA (CCANI_08435).
2-Carboxy-2,5-dihydro-5-oxofuran-2-acetate <=> 2-Oxo-2,3-dihydrofuran-5-acetate. 2-Carboxy-2,5-dihydro-5-oxofuran-2-acetate <=> 2-Oxo-2,3-dihydrofuran-5-acetate + CO2 (R03470, EC 4.1.1.44). Catalysed by 4-carboxymuconolactone decarboxylase: CCANI_08890.
D-Allose 6-phosphate <=> D-Allulose 6-phosphate (R09030, EC 5.3.1.6). Catalysed by ribose 5-phosphate isomerase B: rpiB.
O-Phospho-L-serine <=> 3-Phosphonooxypyruvate. O-Phospho-L-serine + 2-Oxoglutarate <=> 3-Phosphonooxypyruvate + L-Glutamate (R04173, EC 2.6.1.52). Catalysed by phosphoserine aminotransferase: serC (CCANI_03755).
2,3,4,5-Tetrahydrodipicolinate <=> (2S,4S)-4-Hydroxy-2,3,4,5-tetrahydrodipicolinate. 2,3,4,5-Tetrahydrodipicolinate + NAD+ + H2O <=> (2S,4S)-4-Hydroxy-2,3,4,5-tetrahydrodipicolinate + NADH + H+ (R04198, EC 1.17.1.8). Catalysed by 4-hydroxy-tetrahydrodipicolinate reductase: dapB (CCANI_08615).
2,3,4,5-Tetrahydrodipicolinate <=> (2S,4S)-4-Hydroxy-2,3,4,5-tetrahydrodipicolinate. 2,3,4,5-Tetrahydrodipicolinate + NADP+ + H2O <=> (2S,4S)-4-Hydroxy-2,3,4,5-tetrahydrodipicolinate + NADPH + H+ (R04199, EC 1.17.1.8). Catalysed by 4-hydroxy-tetrahydrodipicolinate reductase: dapB.
2,3,4,5-Tetrahydrodipicolinate <=> N-Succinyl-2-L-amino-6-oxoheptanedioate. Succinyl-CoA + 2,3,4,5-Tetrahydrodipicolinate + H2O <=> CoA + N-Succinyl-2-L-amino-6-oxoheptanedioate (R04365, EC 2.3.1.117). Catalysed by 2,3,4,5-tetrahydropyridine-2,6-dicarboxylate N-succinyltransferase: dapD1 (CCANI_05135), dapD2 (CCANI_05145).
N-Succinyl-LL-2,6-diaminoheptanedioate <=> N-Succinyl-2-L-amino-6-oxoheptanedioate. N-Succinyl-LL-2,6-diaminoheptanedioate + 2-Oxoglutarate <=> N-Succinyl-2-L-amino-6-oxoheptanedioate + L-Glutamate (R04475, EC 2.6.1.17). Catalysed by acetylornithine/N-succinyldiaminopimelate aminotransferase: argD (CCANI_06575).
trans-3-Chloro-2-propene-1-ol <=> trans-3-Chloroallyl aldehyde. trans-3-Chloro-2-propene-1-ol + NAD+ <=> trans-3-Chloroallyl aldehyde + NADH + H+ (R05233, EC 1.1.1.1). Catalysed by alcohol dehydrogenase: adh1; alcohol dehydrogenase, propanol-preferring: adh2.
cis-3-Chloro-2-propene-1-ol <=> cis-3-Chloroallyl aldehyde. cis-3-Chloro-2-propene-1-ol + NAD+ <=> cis-3-Chloroallyl aldehyde + NADH + H+ (R05234, EC 1.1.1.1). Catalysed by alcohol dehydrogenase: adh1; alcohol dehydrogenase, propanol-preferring: adh2.
3-(2,3-Dihydroxyphenyl)propanoate <=> 2-Hydroxy-6-oxonona-2,4-diene-1,9-dioate. 3-(2,3-Dihydroxyphenyl)propanoate + Oxygen <=> 2-Hydroxy-6-oxonona-2,4-diene-1,9-dioate (R04376, EC 1.13.11.16). Catalysed by 2,3-dihydroxyphenylpropionate 1,2-dioxygenase: mhpB.
Phenylpropanoate <=> cis-3-(Carboxy-ethyl)-3,5-cyclo-hexadiene-1,2-diol. Phenylpropanoate + Oxygen + NADH + H+ <=> cis-3-(Carboxy-ethyl)-3,5-cyclo-hexadiene-1,2-diol + NAD+ (R06782, EC 1.14.12.19). Catalysed by 3-phenylpropionate/trans-cinnamate dioxygenase ferredoxin reductase component: bedA; 3-phenylpropionate/trans-cinnamate dioxygenase subunit alpha: hcaE1, hcaE2; 3-phenylpropionate/trans-cinnamate dioxygenase ferredoxin component: hcaC.
cis-3-(Carboxy-ethyl)-3,5-cyclo-hexadiene-1,2-diol <=> 3-(2,3-Dihydroxyphenyl)propanoate. cis-3-(Carboxy-ethyl)-3,5-cyclo-hexadiene-1,2-diol + NAD+ <=> 3-(2,3-Dihydroxyphenyl)propanoate + NADH + H+ (R06784, EC 1.3.1.87). Catalysed by 2,3-dihydroxy-2,3-dihydrophenylpropionate dehydrogenase: bphB.
1-Hydroxymethylnaphthalene <=> 1-Naphthaldehyde. 1-Hydroxymethylnaphthalene + NAD+ <=> 1-Naphthaldehyde + NADH + H+ (R06917, EC 1.1.1.1). Catalysed by alcohol dehydrogenase: adh1; alcohol dehydrogenase, propanol-preferring: adh2.
(2-Naphthyl)methanol <=> 2-Naphthaldehyde. (2-Naphthyl)methanol + NAD+ <=> 2-Naphthaldehyde + NADH + H+ (R06927, EC 1.1.1.1). Catalysed by alcohol dehydrogenase: adh1; alcohol dehydrogenase, propanol-preferring: adh2.
2-Phenylacetamide <=> Phenylacetic acid. 2-Phenylacetamide + H2O <=> Phenylacetic acid + Ammonia (R02540, EC 3.5.1.4). Catalysed by amidase: aam.
Benzamide <=> Benzoate. Benzamide + H2O <=> Benzoate + Ammonia (R05590, EC 3.5.1.4). Catalysed by amidase: aam.
2,4-Diamino-6-nitrotoluene <=> 2,4-Diamino-6-hydroxylaminotoluene (R08034, EC 1.12.99.6). Catalysed by hydrogenase large subunit: hyaB (CCANI_03100); hydrogenase small subunit: hoxS (CCANI_03095).
Methanesulfonic acid <=> Sulfite. Methanesulfonic acid + Reduced FMN + Oxygen <=> FMN + Sulfite + H2O + Formaldehyde (R10206, EC 1.14.14.34, 1.14.14.5). Catalysed by FMN reductase: ssuE (CCANI_06065).

The pathway described above: Microbial metabolism in diverse environments - Corynebacterium canis
KEGG pathway ccaw01120

[Modules complete in this genome]
Pentose phosphate pathway (Pentose phosphate cycle) (M00004)
Pentose phosphate pathway, oxidative phase, glucose-6P => ribulose-5P (M00006)
Pentose phosphate pathway, non-oxidative phase, fructose-6P => ribose-5P (M00007)
Phosphate acetyltransferase-acetate kinase pathway, acetyl-CoA => acetate (M00579)
CAM (Crassulacean acid metabolism), dark (M00168)
Methylcitrate cycle (M00982)

[Related pathways]
Glycolysis / Gluconeogenesis; Citrate cycle (TCA cycle); Pentose phosphate pathway; Fructose and mannose metabolism; Ascorbate and aldarate metabolism; Purine metabolism; Glycine, serine and threonine metabolism; Lysine biosynthesis; Lysine degradation; Tyrosine metabolism; Phenylalanine metabolism; Benzoate degradation; Inositol phosphate metabolism; Pyruvate metabolism; Dioxin degradation; Xylene degradation; Chloroalkane and chloroalkene degradation; Naphthalene degradation; Aminobenzoate degradation; Glyoxylate and dicarboxylate metabolism; Styrene degradation; Methane metabolism; Carbon fixation by Calvin cycle; Other carbon fixation pathways; Vitamin B6 metabolism; Nicotinate and nicotinamide metabolism; Nitrogen metabolism; Sulfur metabolism
